KBase model GCF_000154785.2: Starch and sucrose metabolism
Organism: Roseobacter litoralis Och 149
6 reactions and 3 genes.
The model file names no subsystems; reactions are grouped by the subsystem or pathway that their identifiers have in BiGG, VMH, KEGG or MetaCyc, so a group may be only a fragment of its pathway.

reaction | equation | compartment | EC | gene rule | PMID
ATP:alpha-D-glucose-1-phosphate adenylyltransferase | ATP + Glucose-1-phosphate <=> PPi + ADPglucose | cytosol | 2.7.7.27 | RLO149_RS07585 | -
cellobiose glucohydrolase | H2O + CELB => 2 beta-D-Glucose | cytosol | 3.2.1.21 | RLO149_RS10555 | -
Amylomaltase (maltotriose) | Maltose + Amylotriose <=> D-Glucose + Maltotetraose | cytosol | 2.4.1.25, 2.4.1.8, 3.2.1.20 | RLO149_RS07600 | -
Amylomaltase (maltotetraose) | Maltose + Maltotetraose <=> D-Glucose + Maltopentaose | cytosol | 2.4.1.25, 2.4.1.8, 3.2.1.20 | RLO149_RS07600 | -
Amylomaltase (maltopentaose) | Maltose + Maltopentaose <=> D-Glucose + Maltohexaose | cytosol | 2.4.1.25, 2.4.1.8, 3.2.1.20 | RLO149_RS07600 | -
cellobiose glucohydrolase | H2O + CELB => 2 D-Glucose | cytosol | 3.2.1.21, 3.2.1.74 | RLO149_RS10555 | -

Genes: RLO149_RS07600, RLO149_RS07585, RLO149_RS10555